One subsystem of SRR9220730.asm1 (Gibbons-Lab/2021_microbiome_course_data), a genome-scale metabolic model of an organism or community that the file does not name: 3 reactions and 2 genes.
The model file names no subsystems; reactions are grouped by the subsystem or pathway that their identifiers have in BiGG, VMH, KEGG or MetaCyc, so a group may be only a fragment of its pathway.

1. Alpha-N-arabinofuranosidase
   Alpha-L-Arabinan (3 subunits) + 2 H2O → 3 L-Arabinose  (extracellular space)
   Genes: k141_30_58
   MetaNetX MNXR95166

2. Arabinose reductase, EC 1.1.1.2, 1.1.1.21
   L-Arabinose + H+ + NADPH → L Arabinitol + NADP+  (cytosol)
   Genes: k141_48_1
   MetaNetX MNXR95911

3. D-ribulokinase (D-ribulose), EC 2.7.1.16, 2.7.1.47
   ATP + D-Ribulose → ADP + H+ + D-Ribulose 5-phosphate  (cytosol)
   Rhea 17601, 17602; KEGG R01526; MetaNetX MNXR103432

Subsystem: Pentose and glucuronate interconversions